AGORA2 Escherichia coli O157 str NCCP15739: Cholesterol metabolism
Organism: Escherichia coli O157 str NCCP15739
4 reactions and 3 genes.

1. Dimethylallyltranstransferase, EC 2.5.1.1
   Dimethylallyl diphosphate + Isopentenyl diphosphate => Geranyl diphosphate + Diphosphate  (cytosol)
   Genes: unknown gene and D809_RS0105710 and unknown gene and D809_RS0115295

2. Geranyltranstransferase, EC 2.5.1.10
   Geranyl diphosphate + Isopentenyl diphosphate => Farnesyl diphosphate + Diphosphate  (cytosol)
   Genes: unknown gene and D809_RS0105710 and D809_RS0115295 and unknown gene

3. Farnesyltranstransferase, EC 2.5.1.29
   Farnesyl diphosphate + Isopentenyl diphosphate => 2-trans,6-trans,10-trans-geranylgeranyl diphosphate(3-) + Diphosphate  (cytosol)
   Genes: D809_RS0115295

4. Farnesyltranstransferase (Trans, Trans, Cis-Geranylgeranyl Diphosphate-Generating), EC 2.5.1.-
   Farnesyl diphosphate + Isopentenyl diphosphate => Diphosphate + trans,trans,cis-Geranylgeranyl diphosphate  (cytosol)
   Genes: D809_RS0101585